1737424.0 (lanl/friendlyNets): D-Glutamine and D-glutamate metabolism
Organism: Blautia massiliensis (ex Durand et al. 2017)
3 reactions and 3 genes.
The model file names no subsystems; reactions are grouped by the subsystem or pathway that their identifiers have in BiGG, VMH, KEGG or MetaCyc, so a group may be only a fragment of its pathway.

1. UDP-N-acetylmuramate:L-alanine ligase (ADP-forming), EC 6.3.2.8
   UDP-MurNAc + ATP + L-Alanine → UDP-N-acetylmuramoyl-L-alanine + ADP + Phosphate + H+  (cytosol)
   Genes: UEA29287.1

2. UDP-N-acetylmuramoyl-L-alanine:D-glutamate ligase(ADP-forming), EC 6.3.2.9
   D-Glutamate + ATP + UDP-N-acetylmuramoyl-L-alanine → ADP + Phosphate + H+ + UDP-N-acetylmuramoyl-L-alanyl-D-glutamate  (cytosol)
   Genes: UEA28228.1

3. glutamate racemase, EC 5.1.1.3
   L-Glutamate ⇌ D-Glutamate  (cytosol)
   Genes: UEA28877.1